palmitate biosynthesis I (animals and fungi) in Pseudocoprococcus catus
Subsystem of Generated by homology with MetaCyc database (JunGeng/Microbiota-D3), a genome-scale metabolic model of Pseudocoprococcus catus. It holds 8 reactions and 3 genes.

- 3-oxohexadecanoyl-acp + NADPH + H+ => NADP+ + O-(S-3R-hydroxyhexadecanoylpantetheine-4'-phosphoryl)-L-serine residue in the system. (R)-3-hydroxypalmitoyl-[acyl-carrier-protein]:NADP+ oxidoreductase;(R)-3-hydroxypalmitoyl-[acp] reductase (EC 2.3.1.86, 2.3.1.85, 1.1.1.100), encoded by WP_015512627.1.
- 3-Oxohexanoyl-[acp] + NADPH + H+ => NADP+ + D-3-Hydroxyhexanoyl-[acp] in the system. (R)-3-hydroxyhexanoyl-[acyl-carrier-protein]:NADP+ oxidoreductase;(R)-3-hydroxyhexanoyl-[acp] reductase (EC 2.3.1.86, 2.3.1.85, 1.1.1.100), encoded by WP_015512627.1.
- Acetoacetyl-ACP + NADPH + H+ => Beta-3-hydroxybutyryl-ACPs + NADP+ in the system. acetoacetyl-[acp] reductase;acetoacyl-[acp] reductase;acetoacetyl-[acyl-carrier-protein]:NADPH+ oxidoreductase;acetoacetyl-[acyl-carrier protein] reductase;3-oxoacyl-[acyl-carrier-protein] reductase (EC 2.3.1.86, 2.3.1.85, 1.1.1.100), encoded by WP_015512627.1 or WP_015514645.1.
- 3-oxododecanoyl-acp + NADPH + H+ => NADP+ + D-3-Hydroxydodecanoyl-[acp] in the system. (R)-3-hydroxydodecanoyl-[acp] reductase;(R)-3-hydroxydodecanoyl-[acyl-carrier-protein]:NADP+ oxidoreductase (EC 2.3.1.86, 2.3.1.85, 1.1.1.100), encoded by WP_015512627.1.
- 3-oxodecanoyl-acp + NADPH + H+ => (R)-3-Hydroxydecanoyl-[acyl-carrier protein] + NADP+ in the system. (R)-3-hydroxydecanoyl-[acp] reductase;(R)-3-hydroxydecanoyl-[acyl-carrier-protein]:NADP+ oxidoreductase (EC 2.3.1.86, 2.3.1.85, 1.1.1.100), encoded by WP_015512627.1.
- (R)-3-Hydroxydecanoyl-[acyl-carrier protein] => O-(S-2E-decenoylpantetheine-4'-phosphoryl)-L-serine residue + H2O in the system. (R)3-hydroxydecenoyl-[acp]-[acyl-carrier protein]hydro-lyase (trans-Delta2-decenoyl-[acyl-carrier-protein]-forming);(R)-3-hydroxydecanoyl-[acp] dehydratase;(3R)-3-hydroxydecanoyl-[acyl-carrier protein] dehydratase;3-hydroxydecanoyl-[acp] dehydrase;(3R)-3-hydroxydecanoyl-[acp] dehydratase;3-hydroxydecanoyl-[acyl-carrier-protein] dehydratase (EC 2.3.1.86, 2.3.1.85, 4.2.1.59), encoded by WP_015514642.1.
- 3-oxooctanoyl-acp + NADPH + H+ => 3-Hydroxy-octanoyl-ACPs + NADP+ in the system. (R)-3-hydroxyoctanoyl-[acyl-carrier-protein]:NADP+ oxidoreductase;(R)-3-hydroxyoctanoyl-[acp] reductase (EC 2.3.1.86, 2.3.1.85, 1.1.1.100), encoded by WP_015512627.1.
- 3-oxotetradecanoyl-acp + NADPH + H+ => NADP+ + HMA in the system. (R)-3-hydroxymyristoyl-[acp] reductase;(R)-3-hydroxymyristoyl-[acyl-carrier-protein]:NADP+ oxidoreductase (EC 2.3.1.86, 2.3.1.85, 1.1.1.100), encoded by WP_015512627.1.

Genes: WP_015512627.1, WP_015514642.1, WP_015514645.1